De Novo Triacylglycerol Biosynthesis TG(21:0/a-17:0/i-14:0) (SMP0035595, PW036497)

Organism: Homo sapiens
Category: Metabolite Pathway / Metabolic

Summary
A triglyceride (TG, triacylglycerol, TAG, or triacylglyceride) is an ester derived from glycerol and three fatty acids. Triglycerides are the main constituents of body fat in humans and other animals, as well as vegetable fat. They are also present in the blood to enable the bidirectional transference of adipose fat and blood glucose from the liver, and are a major component of human skin oils. (Wikipedia) De novo biosynthesis of triglycerides is also known as the phosphatidic acid pathway, and it is mainly associated with the liver and adipose tissue. All membrane-localized enzymes are coloured dark green in the image. First, dihydroxyacetone phosphate (or glycerone phosphate) from glycolysis is used by the cytosolic enzyme glycerol-3-phosphate dehydrogenase [NAD(+)] to synthesize sn-glycerol 3-phosphate. Second, the mitochondrial outer membrane enzyme glycerol-3-phosphate acyltransferase esterifies an acyl-group to the sn-1 position of sn-glycerol 3-phosphate to form 1-acyl-sn-glycerol 3-phosphate (lysophosphatidic acid or LPA). The next three steps are localized to the endoplasmic reticulum membrane. The enzyme 1-acyl-sn-glycerol-3-phosphate acyltransferase converts LPA into phosphatidic acid (1,2-diacyl-sn-glycerol 3-phosphate) by esterifying an acyl-group to the sn-2 position of the glycerol backbone. Next, magnesium-dependent phosphatidate phosphatase catalyzes the conversion of phosphatidic acid into diacylglycerol. Last, the enzyme diacylglycerol O-acyltransferase synthesizes triacylglycerol from diacylglycerol and a fatty acyl-CoA.

Reactions
1. NADH + Dihydroxyacetone phosphate + Hydrogen Ion => NAD + Glycerol 3-phosphate; catalysed by Glycerol-3-phosphate dehydrogenase [NAD(+)], cytoplasmic (GPD1)
2. Heneicosanoyl-CoA + Glycerol 3-phosphate => Coenzyme A + LPA(21:0/0:0); catalysed by Glycerol-3-phosphate acyltransferase 1, mitochondrial (GPAM)
3. Anteisoheptadecanoyl-CoA + LPA(21:0/0:0) => Coenzyme A + PA(21:0/a-17:0); catalysed by 1-acyl-sn-glycerol-3-phosphate acyltransferase alpha (AGPAT1)
4. Water + PA(21:0/a-17:0) => DG(21:0/a-17:0/0:0) + Phosphate; catalysed by Phosphatidate phosphatase LPIN1 (LPIN1)
5. DG(21:0/a-17:0/0:0) + Isotetradecanoyl-CoA => Coenzyme A + TG(21:0/a-17:0/i-14:0); catalysed by Diacylglycerol O-acyltransferase 1 (DGAT1)

Linked pathways
Glycolysis via Dihydroxyacetone phosphate

Proteins
Glycerol-3-phosphate acyltransferase 1, mitochondrial (GPAM, Q9HCL2); Glycerol-3-phosphate dehydrogenase [NAD(+)], cytoplasmic (GPD1, P21695); 1-acyl-sn-glycerol-3-phosphate acyltransferase alpha (AGPAT1, Q99943); Diacylglycerol O-acyltransferase 1 (DGAT1, O75907); Phosphatidate phosphatase LPIN1 (LPIN1, Q14693)

Metabolites
Anteisoheptadecanoyl-CoA; Coenzyme A; DG(21:0/a-17:0/0:0); Dihydroxyacetone phosphate; Glycerol 3-phosphate; Heneicosanoyl-CoA; Hydrogen Ion; Isotetradecanoyl-CoA; LPA(21:0/0:0); NAD; NADH; PA(21:0/a-17:0); Phosphate; TG(21:0/a-17:0/i-14:0); Water

References
PMID 18238778, PMID 21873652, PMID 16214399, PMID 8944226, PMID 24549054, PMID 7772607, PMID 14702039, PMID 17974005